Citric Acid Cycle in an organism or community that the file does not name
Subsystem of combined_e_coli_core (SystemsBioinformatics/cbmpy), a genome-scale metabolic model of an organism or community that the file does not name. It holds 16 reactions.
The model file names no subsystems; reactions are grouped by the subsystem or pathway that their identifiers have in BiGG, VMH, KEGG or MetaCyc, so a group may be only a fragment of its pathway.

1. Succinyl-CoA synthetase (ADP-forming) (SUCOAS_e_coli_1), EC 6.2.1.5
   Succinate + ATP + CoA <-> Phosphate + Succinyl-CoA + ADP  (compartmnet cytosol)

2. Fumarase (FUM_e_coli_1), EC 4.2.1.2
   H2O + Fumarate <-> L-Malate  (compartmnet cytosol)

3. Malate dehydrogenase (MDH_e_coli_1), EC 1.1.1.37, 1.1.1.299
   L-Malate + NAD+ <-> H+ + NADH + Oxaloacetate  (compartmnet cytosol)

4. Citrate synthase (CS_e_coli_1), EC 2.3.3.16, 2.3.3.1, 2.3.3.3
   H2O + Oxaloacetate + Acetyl-CoA -> H+ + Citrate + CoA  (compartmnet cytosol)

5. Aconitase (half-reaction A, Citrate hydro-lyase) (ACONTa_e_coli_1), EC 4.2.1.3
   Citrate <-> H2O + Cis-Aconitate  (compartmnet cytosol)

6. Aconitase (half-reaction B, Isocitrate hydro-lyase) (ACONTb_e_coli_1), EC 4.2.1.3
   H2O + Cis-Aconitate <-> Isocitrate  (compartmnet cytosol)

7. Isocitrate dehydrogenase (NADP) (ICDHyr_e_coli_1), EC 1.1.1.42
   Isocitrate + NADP+ <-> NADPH + 2-Oxoglutarate + CO2  (compartmnet cytosol)

8. 2-Oxogluterate dehydrogenase (AKGDH_e_coli_1), EC 1.2.1.52, 2.3.1.61, 1.8.1.4, 1.2.4.2
   NAD+ + 2-Oxoglutarate + CoA -> NADH + Succinyl-CoA + CO2  (compartmnet cytosol)

9. Succinyl-CoA synthetase (ADP-forming) (SUCOAS_e_coli_2), EC 6.2.1.5
   Succinate + ATP + CoA <-> Phosphate + Succinyl-CoA + ADP  (compartmnet cytosol)

10. Fumarase (FUM_e_coli_2), EC 4.2.1.2
   H2O + Fumarate <-> L-Malate  (compartmnet cytosol)

11. Malate dehydrogenase (MDH_e_coli_2), EC 1.1.1.37, 1.1.1.299
   L-Malate + NAD+ <-> H+ + NADH + Oxaloacetate  (compartmnet cytosol)

12. Citrate synthase (CS_e_coli_2), EC 2.3.3.16, 2.3.3.1, 2.3.3.3
   H2O + Oxaloacetate + Acetyl-CoA -> H+ + Citrate + CoA  (compartmnet cytosol)

13. Aconitase (half-reaction A, Citrate hydro-lyase) (ACONTa_e_coli_2), EC 4.2.1.3
   Citrate <-> H2O + Cis-Aconitate  (compartmnet cytosol)

14. Aconitase (half-reaction B, Isocitrate hydro-lyase) (ACONTb_e_coli_2), EC 4.2.1.3
   H2O + Cis-Aconitate <-> Isocitrate  (compartmnet cytosol)

15. Isocitrate dehydrogenase (NADP) (ICDHyr_e_coli_2), EC 1.1.1.42
   Isocitrate + NADP+ <-> NADPH + 2-Oxoglutarate + CO2  (compartmnet cytosol)

16. 2-Oxogluterate dehydrogenase (AKGDH_e_coli_2), EC 1.2.1.52, 2.3.1.61, 1.8.1.4, 1.2.4.2
   NAD+ + 2-Oxoglutarate + CoA -> NADH + Succinyl-CoA + CO2  (compartmnet cytosol)